Model Exported from COBRA Toolbox (emilpaulitz/PCM): Water-water cycle (part 11 of 47)
Organism: an organism or community that the file does not name
1231 reactions and 67 genes.

389. photosystem II (PSII_h_EXP_159), EC 1.10.3.9
   2 H2O, water [chloroplast] + 4 H+, proton [chloroplast] + 4 Photon [chloroplast] + 2 Plastoquinone-9 [chloroplast] + 0.0101535 prot_G00236 [chloroplast] + 0.00851752 prot_G00247 [chloroplast] + 0.0043989 prot_G00294 [chloroplast] + 0.00585607 prot_G00357 [chloroplast] + 0.00411388 prot_G00602 [chloroplast] + 0.00354605 prot_G00645 [chloroplast] + 0.00334461 prot_G00899 [chloroplast] + 0.00721216 prot_G00996 [chloroplast] + 0.0106338 prot_G01424 [chloroplast] + 0.0266649 prot_G01623 [chloroplast] + 0.0170967 prot_G01637 [chloroplast] + 0.0033811 prot_G01673 [chloroplast] + 0.0118793 prot_G01704 [chloroplast] + 0.0144323 prot_P56761 [chloroplast] + 0.00342562 prot_P56779 [chloroplast] + 0.00150243 prot_P56781 [chloroplast] + 0.0025454 prot_P56782 [chloroplast] + 0.00239724 prot_P56790 [chloroplast] + 0.00163125 prot_P60129 [chloroplast] + 0.00139477 prot_P61839 [chloroplast] + 0.00161446 prot_P62095 [chloroplast] + 0.00152104 prot_P62100 [chloroplast] + 0.00138054 prot_P62109 [chloroplast] + 0.00172321 prot_P62113 [chloroplast] -> O2, oxygen [chloroplast] + 4 H+, proton [thylakoidLumen] + 2 Plastoquinol-9 [chloroplast]
   Genes: ATSah_0_CG10040 and ATSah_0_CG10560 and ATSah_0_CG10980 and ATSah_0_CG11100 and ATSah_0_1G15510 and ATSah_0_1G42560 and ATSah_0_1G60130 and ATSah_0_1G70900 and ATSah_0_2G15380 and ATSah_0_2G30860 and ATSah_0_3G30240 and ATSah_0_4G29200 and ATSah_0_5G64760 and AtCg00070 and AtCg00080 and AtCg00220 and AtCg00270 and AtCg00300 and AtCg00550 and AtCg00560 and AtCg00570 and AtCg00580 and AtCg00690 and AtCg00700
   KEGG R09503; MetaNetX MNXR112923

390. photosystem II (PSII_h_EXP_16), EC 1.10.3.9
   2 H2O, water [chloroplast] + 4 H+, proton [chloroplast] + 4 Photon [chloroplast] + 2 Plastoquinone-9 [chloroplast] + 0.0101535 prot_G00236 [chloroplast] + 0.00851752 prot_G00247 [chloroplast] + 0.0043989 prot_G00294 [chloroplast] + 0.00585607 prot_G00357 [chloroplast] + 0.00411388 prot_G00602 [chloroplast] + 0.00354605 prot_G00645 [chloroplast] + 0.00334461 prot_G00899 [chloroplast] + 0.00721216 prot_G00996 [chloroplast] + 0.0106338 prot_G01424 [chloroplast] + 0.0033811 prot_G01673 [chloroplast] + 0.0170967 prot_G01712 [chloroplast] + 0.0118793 prot_G01719 [chloroplast] + 0.0266649 prot_G01722 [chloroplast] + 0.0144323 prot_P56761 [chloroplast] + 0.00342562 prot_P56779 [chloroplast] + 0.00150243 prot_P56781 [chloroplast] + 0.0025454 prot_P56782 [chloroplast] + 0.00239724 prot_P56790 [chloroplast] + 0.00163125 prot_P60129 [chloroplast] + 0.00139477 prot_P61839 [chloroplast] + 0.00161446 prot_P62095 [chloroplast] + 0.00152104 prot_P62100 [chloroplast] + 0.00138054 prot_P62109 [chloroplast] + 0.00172321 prot_P62113 [chloroplast] -> O2, oxygen [chloroplast] + 4 H+, proton [thylakoidLumen] + 2 Plastoquinol-9 [chloroplast]
   Genes: ATSah_0_CG10620 and ATSah_0_CG10880 and ATSah_0_CG11100 and ATSah_0_CG11620 and ATSah_0_1G15510 and ATSah_0_1G42560 and ATSah_0_1G60130 and ATSah_0_1G70900 and ATSah_0_2G15380 and ATSah_0_2G30860 and ATSah_0_3G30240 and ATSah_0_4G29200 and ATSah_0_5G64760 and AtCg00070 and AtCg00080 and AtCg00220 and AtCg00270 and AtCg00300 and AtCg00550 and AtCg00560 and AtCg00570 and AtCg00580 and AtCg00690 and AtCg00700
   KEGG R09503; MetaNetX MNXR112923

391. photosystem II (PSII_h_EXP_160), EC 1.10.3.9
   2 H2O, water [chloroplast] + 4 H+, proton [chloroplast] + 4 Photon [chloroplast] + 2 Plastoquinone-9 [chloroplast] + 0.0101535 prot_G00236 [chloroplast] + 0.00851752 prot_G00247 [chloroplast] + 0.0043989 prot_G00294 [chloroplast] + 0.00585607 prot_G00357 [chloroplast] + 0.00411388 prot_G00602 [chloroplast] + 0.00354605 prot_G00645 [chloroplast] + 0.00334461 prot_G00899 [chloroplast] + 0.00721216 prot_G00996 [chloroplast] + 0.0106338 prot_G01424 [chloroplast] + 0.0266649 prot_G01623 [chloroplast] + 0.0115563 prot_G01681 [chloroplast] + 0.0033811 prot_G01701 [chloroplast] + 0.0170967 prot_G01712 [chloroplast] + 0.0144323 prot_P56761 [chloroplast] + 0.00342562 prot_P56779 [chloroplast] + 0.00150243 prot_P56781 [chloroplast] + 0.0025454 prot_P56782 [chloroplast] + 0.00239724 prot_P56790 [chloroplast] + 0.00163125 prot_P60129 [chloroplast] + 0.00139477 prot_P61839 [chloroplast] + 0.00161446 prot_P62095 [chloroplast] + 0.00152104 prot_P62100 [chloroplast] + 0.00138054 prot_P62109 [chloroplast] + 0.00172321 prot_P62113 [chloroplast] -> O2, oxygen [chloroplast] + 4 H+, proton [thylakoidLumen] + 2 Plastoquinol-9 [chloroplast]
   Genes: ATSah_0_CG10340 and ATSah_0_CG10560 and ATSah_0_CG10880 and ATSah_0_CG10890 and ATSah_0_1G15510 and ATSah_0_1G42560 and ATSah_0_1G60130 and ATSah_0_1G70900 and ATSah_0_2G15380 and ATSah_0_2G30860 and ATSah_0_3G30240 and ATSah_0_4G29200 and ATSah_0_5G64760 and AtCg00070 and AtCg00080 and AtCg00220 and AtCg00270 and AtCg00300 and AtCg00550 and AtCg00560 and AtCg00570 and AtCg00580 and AtCg00690 and AtCg00700
   KEGG R09503; MetaNetX MNXR112923

392. photosystem II (PSII_h_EXP_161), EC 1.10.3.9
   2 H2O, water [chloroplast] + 4 H+, proton [chloroplast] + 4 Photon [chloroplast] + 2 Plastoquinone-9 [chloroplast] + 0.0101535 prot_G00236 [chloroplast] + 0.00851752 prot_G00247 [chloroplast] + 0.0043989 prot_G00294 [chloroplast] + 0.00585607 prot_G00357 [chloroplast] + 0.00411388 prot_G00602 [chloroplast] + 0.00354605 prot_G00645 [chloroplast] + 0.00334461 prot_G00899 [chloroplast] + 0.00721216 prot_G00996 [chloroplast] + 0.0106338 prot_G01424 [chloroplast] + 0.0033811 prot_G01591 [chloroplast] + 0.0170967 prot_G01637 [chloroplast] + 0.0118793 prot_G01704 [chloroplast] + 0.0266649 prot_G01737 [chloroplast] + 0.0144323 prot_P56761 [chloroplast] + 0.00342562 prot_P56779 [chloroplast] + 0.00150243 prot_P56781 [chloroplast] + 0.0025454 prot_P56782 [chloroplast] + 0.00239724 prot_P56790 [chloroplast] + 0.00163125 prot_P60129 [chloroplast] + 0.00139477 prot_P61839 [chloroplast] + 0.00161446 prot_P62095 [chloroplast] + 0.00152104 prot_P62100 [chloroplast] + 0.00138054 prot_P62109 [chloroplast] + 0.00172321 prot_P62113 [chloroplast] -> O2, oxygen [chloroplast] + 4 H+, proton [thylakoidLumen] + 2 Plastoquinol-9 [chloroplast]
   Genes: ATSah_0_CG10040 and ATSah_0_CG10660 and ATSah_0_CG10980 and ATSah_0_CG10990 and ATSah_0_1G15510 and ATSah_0_1G42560 and ATSah_0_1G60130 and ATSah_0_1G70900 and ATSah_0_2G15380 and ATSah_0_2G30860 and ATSah_0_3G30240 and ATSah_0_4G29200 and ATSah_0_5G64760 and AtCg00070 and AtCg00080 and AtCg00220 and AtCg00270 and AtCg00300 and AtCg00550 and AtCg00560 and AtCg00570 and AtCg00580 and AtCg00690 and AtCg00700
   KEGG R09503; MetaNetX MNXR112923

393. photosystem II (PSII_h_EXP_162), EC 1.10.3.9
   2 H2O, water [chloroplast] + 4 H+, proton [chloroplast] + 4 Photon [chloroplast] + 2 Plastoquinone-9 [chloroplast] + 0.0101535 prot_G00236 [chloroplast] + 0.00851752 prot_G00247 [chloroplast] + 0.0043989 prot_G00294 [chloroplast] + 0.00585607 prot_G00357 [chloroplast] + 0.00411388 prot_G00602 [chloroplast] + 0.00354605 prot_G00645 [chloroplast] + 0.00334461 prot_G00899 [chloroplast] + 0.00721216 prot_G00996 [chloroplast] + 0.0106338 prot_G01424 [chloroplast] + 0.0170967 prot_G01637 [chloroplast] + 0.0118793 prot_G01662 [chloroplast] + 0.0033811 prot_G01701 [chloroplast] + 0.0266649 prot_G01722 [chloroplast] + 0.0144323 prot_P56761 [chloroplast] + 0.00342562 prot_P56779 [chloroplast] + 0.00150243 prot_P56781 [chloroplast] + 0.0025454 prot_P56782 [chloroplast] + 0.00239724 prot_P56790 [chloroplast] + 0.00163125 prot_P60129 [chloroplast] + 0.00139477 prot_P61839 [chloroplast] + 0.00161446 prot_P62095 [chloroplast] + 0.00152104 prot_P62100 [chloroplast] + 0.00138054 prot_P62109 [chloroplast] + 0.00172321 prot_P62113 [chloroplast] -> O2, oxygen [chloroplast] + 4 H+, proton [thylakoidLumen] + 2 Plastoquinol-9 [chloroplast]
   Genes: ATSah_0_CG10150 and ATSah_0_CG10620 and ATSah_0_CG10890 and ATSah_0_CG10980 and ATSah_0_1G15510 and ATSah_0_1G42560 and ATSah_0_1G60130 and ATSah_0_1G70900 and ATSah_0_2G15380 and ATSah_0_2G30860 and ATSah_0_3G30240 and ATSah_0_4G29200 and ATSah_0_5G64760 and AtCg00070 and AtCg00080 and AtCg00220 and AtCg00270 and AtCg00300 and AtCg00550 and AtCg00560 and AtCg00570 and AtCg00580 and AtCg00690 and AtCg00700
   KEGG R09503; MetaNetX MNXR112923

394. photosystem II (PSII_h_EXP_163), EC 1.10.3.9
   2 H2O, water [chloroplast] + 4 H+, proton [chloroplast] + 4 Photon [chloroplast] + 2 Plastoquinone-9 [chloroplast] + 0.0101535 prot_G00236 [chloroplast] + 0.00851752 prot_G00247 [chloroplast] + 0.0043989 prot_G00294 [chloroplast] + 0.00585607 prot_G00357 [chloroplast] + 0.00411388 prot_G00602 [chloroplast] + 0.00354605 prot_G00645 [chloroplast] + 0.00334461 prot_G00899 [chloroplast] + 0.00721216 prot_G00996 [chloroplast] + 0.0106338 prot_G01424 [chloroplast] + 0.0033811 prot_G01591 [chloroplast] + 0.0118793 prot_G01662 [chloroplast] + 0.0170967 prot_G01712 [chloroplast] + 0.0266649 prot_G01722 [chloroplast] + 0.0144323 prot_P56761 [chloroplast] + 0.00342562 prot_P56779 [chloroplast] + 0.00150243 prot_P56781 [chloroplast] + 0.0025454 prot_P56782 [chloroplast] + 0.00239724 prot_P56790 [chloroplast] + 0.00163125 prot_P60129 [chloroplast] + 0.00139477 prot_P61839 [chloroplast] + 0.00161446 prot_P62095 [chloroplast] + 0.00152104 prot_P62100 [chloroplast] + 0.00138054 prot_P62109 [chloroplast] + 0.00172321 prot_P62113 [chloroplast] -> O2, oxygen [chloroplast] + 4 H+, proton [thylakoidLumen] + 2 Plastoquinol-9 [chloroplast]
   Genes: ATSah_0_CG10150 and ATSah_0_CG10620 and ATSah_0_CG10880 and ATSah_0_CG10990 and ATSah_0_1G15510 and ATSah_0_1G42560 and ATSah_0_1G60130 and ATSah_0_1G70900 and ATSah_0_2G15380 and ATSah_0_2G30860 and ATSah_0_3G30240 and ATSah_0_4G29200 and ATSah_0_5G64760 and AtCg00070 and AtCg00080 and AtCg00220 and AtCg00270 and AtCg00300 and AtCg00550 and AtCg00560 and AtCg00570 and AtCg00580 and AtCg00690 and AtCg00700
   KEGG R09503; MetaNetX MNXR112923

395. photosystem II (PSII_h_EXP_164), EC 1.10.3.9
   2 H2O, water [chloroplast] + 4 H+, proton [chloroplast] + 4 Photon [chloroplast] + 2 Plastoquinone-9 [chloroplast] + 0.0101535 prot_G00236 [chloroplast] + 0.00851752 prot_G00247 [chloroplast] + 0.0043989 prot_G00294 [chloroplast] + 0.00585607 prot_G00357 [chloroplast] + 0.00411388 prot_G00602 [chloroplast] + 0.00354605 prot_G00645 [chloroplast] + 0.00334461 prot_G00899 [chloroplast] + 0.00721216 prot_G00996 [chloroplast] + 0.0106338 prot_G01424 [chloroplast] + 0.0170967 prot_G01606 [chloroplast] + 0.0033811 prot_G01701 [chloroplast] + 0.0118793 prot_G01704 [chloroplast] + 0.0266649 prot_G01722 [chloroplast] + 0.0144323 prot_P56761 [chloroplast] + 0.00342562 prot_P56779 [chloroplast] + 0.00150243 prot_P56781 [chloroplast] + 0.0025454 prot_P56782 [chloroplast] + 0.00239724 prot_P56790 [chloroplast] + 0.00163125 prot_P60129 [chloroplast] + 0.00139477 prot_P61839 [chloroplast] + 0.00161446 prot_P62095 [chloroplast] + 0.00152104 prot_P62100 [chloroplast] + 0.00138054 prot_P62109 [chloroplast] + 0.00172321 prot_P62113 [chloroplast] -> O2, oxygen [chloroplast] + 4 H+, proton [thylakoidLumen] + 2 Plastoquinol-9 [chloroplast]
   Genes: ATSah_0_CG10040 and ATSah_0_CG10620 and ATSah_0_CG10890 and ATSah_0_CG11090 and ATSah_0_1G15510 and ATSah_0_1G42560 and ATSah_0_1G60130 and ATSah_0_1G70900 and ATSah_0_2G15380 and ATSah_0_2G30860 and ATSah_0_3G30240 and ATSah_0_4G29200 and ATSah_0_5G64760 and AtCg00070 and AtCg00080 and AtCg00220 and AtCg00270 and AtCg00300 and AtCg00550 and AtCg00560 and AtCg00570 and AtCg00580 and AtCg00690 and AtCg00700
   KEGG R09503; MetaNetX MNXR112923

396. photosystem II (PSII_h_EXP_165), EC 1.10.3.9
   2 H2O, water [chloroplast] + 4 H+, proton [chloroplast] + 4 Photon [chloroplast] + 2 Plastoquinone-9 [chloroplast] + 0.0101535 prot_G00236 [chloroplast] + 0.00851752 prot_G00247 [chloroplast] + 0.0043989 prot_G00294 [chloroplast] + 0.00585607 prot_G00357 [chloroplast] + 0.00411388 prot_G00602 [chloroplast] + 0.00354605 prot_G00645 [chloroplast] + 0.00334461 prot_G00899 [chloroplast] + 0.00721216 prot_G00996 [chloroplast] + 0.0106338 prot_G01424 [chloroplast] + 0.0033811 prot_G01673 [chloroplast] + 0.0118793 prot_G01704 [chloroplast] + 0.0170967 prot_G01712 [chloroplast] + 0.0266649 prot_G01722 [chloroplast] + 0.0144323 prot_P56761 [chloroplast] + 0.00342562 prot_P56779 [chloroplast] + 0.00150243 prot_P56781 [chloroplast] + 0.0025454 prot_P56782 [chloroplast] + 0.00239724 prot_P56790 [chloroplast] + 0.00163125 prot_P60129 [chloroplast] + 0.00139477 prot_P61839 [chloroplast] + 0.00161446 prot_P62095 [chloroplast] + 0.00152104 prot_P62100 [chloroplast] + 0.00138054 prot_P62109 [chloroplast] + 0.00172321 prot_P62113 [chloroplast] -> O2, oxygen [chloroplast] + 4 H+, proton [thylakoidLumen] + 2 Plastoquinol-9 [chloroplast]
   Genes: ATSah_0_CG10040 and ATSah_0_CG10620 and ATSah_0_CG10880 and ATSah_0_CG11100 and ATSah_0_1G15510 and ATSah_0_1G42560 and ATSah_0_1G60130 and ATSah_0_1G70900 and ATSah_0_2G15380 and ATSah_0_2G30860 and ATSah_0_3G30240 and ATSah_0_4G29200 and ATSah_0_5G64760 and AtCg00070 and AtCg00080 and AtCg00220 and AtCg00270 and AtCg00300 and AtCg00550 and AtCg00560 and AtCg00570 and AtCg00580 and AtCg00690 and AtCg00700
   KEGG R09503; MetaNetX MNXR112923

397. photosystem II (PSII_h_EXP_166), EC 1.10.3.9
   2 H2O, water [chloroplast] + 4 H+, proton [chloroplast] + 4 Photon [chloroplast] + 2 Plastoquinone-9 [chloroplast] + 0.0101535 prot_G00236 [chloroplast] + 0.00851752 prot_G00247 [chloroplast] + 0.0043989 prot_G00294 [chloroplast] + 0.00585607 prot_G00357 [chloroplast] + 0.00411388 prot_G00602 [chloroplast] + 0.00354605 prot_G00645 [chloroplast] + 0.00334461 prot_G00899 [chloroplast] + 0.00721216 prot_G00996 [chloroplast] + 0.0106338 prot_G01424 [chloroplast] + 0.0033811 prot_G01591 [chloroplast] + 0.0170967 prot_G01606 [chloroplast] + 0.0115563 prot_G01681 [chloroplast] + 0.0266649 prot_G01748 [chloroplast] + 0.0144323 prot_P56761 [chloroplast] + 0.00342562 prot_P56779 [chloroplast] + 0.00150243 prot_P56781 [chloroplast] + 0.0025454 prot_P56782 [chloroplast] + 0.00239724 prot_P56790 [chloroplast] + 0.00163125 prot_P60129 [chloroplast] + 0.00139477 prot_P61839 [chloroplast] + 0.00161446 prot_P62095 [chloroplast] + 0.00152104 prot_P62100 [chloroplast] + 0.00138054 prot_P62109 [chloroplast] + 0.00172321 prot_P62113 [chloroplast] -> O2, oxygen [chloroplast] + 4 H+, proton [thylakoidLumen] + 2 Plastoquinol-9 [chloroplast]
   Genes: ATSah_0_CG10210 and ATSah_0_CG10340 and ATSah_0_CG10990 and ATSah_0_CG11090 and ATSah_0_1G15510 and ATSah_0_1G42560 and ATSah_0_1G60130 and ATSah_0_1G70900 and ATSah_0_2G15380 and ATSah_0_2G30860 and ATSah_0_3G30240 and ATSah_0_4G29200 and ATSah_0_5G64760 and AtCg00070 and AtCg00080 and AtCg00220 and AtCg00270 and AtCg00300 and AtCg00550 and AtCg00560 and AtCg00570 and AtCg00580 and AtCg00690 and AtCg00700
   KEGG R09503; MetaNetX MNXR112923

398. photosystem II (PSII_h_EXP_167), EC 1.10.3.9
   2 H2O, water [chloroplast] + 4 H+, proton [chloroplast] + 4 Photon [chloroplast] + 2 Plastoquinone-9 [chloroplast] + 0.0101535 prot_G00236 [chloroplast] + 0.00851752 prot_G00247 [chloroplast] + 0.0043989 prot_G00294 [chloroplast] + 0.00585607 prot_G00357 [chloroplast] + 0.00411388 prot_G00602 [chloroplast] + 0.00354605 prot_G00645 [chloroplast] + 0.00334461 prot_G00899 [chloroplast] + 0.00721216 prot_G00996 [chloroplast] + 0.0106338 prot_G01424 [chloroplast] + 0.0170967 prot_G01637 [chloroplast] + 0.0033811 prot_G01673 [chloroplast] + 0.0115563 prot_G01681 [chloroplast] + 0.0266649 prot_G01748 [chloroplast] + 0.0144323 prot_P56761 [chloroplast] + 0.00342562 prot_P56779 [chloroplast] + 0.00150243 prot_P56781 [chloroplast] + 0.0025454 prot_P56782 [chloroplast] + 0.00239724 prot_P56790 [chloroplast] + 0.00163125 prot_P60129 [chloroplast] + 0.00139477 prot_P61839 [chloroplast] + 0.00161446 prot_P62095 [chloroplast] + 0.00152104 prot_P62100 [chloroplast] + 0.00138054 prot_P62109 [chloroplast] + 0.00172321 prot_P62113 [chloroplast] -> O2, oxygen [chloroplast] + 4 H+, proton [thylakoidLumen] + 2 Plastoquinol-9 [chloroplast]
   Genes: ATSah_0_CG10210 and ATSah_0_CG10340 and ATSah_0_CG10980 and ATSah_0_CG11100 and ATSah_0_1G15510 and ATSah_0_1G42560 and ATSah_0_1G60130 and ATSah_0_1G70900 and ATSah_0_2G15380 and ATSah_0_2G30860 and ATSah_0_3G30240 and ATSah_0_4G29200 and ATSah_0_5G64760 and AtCg00070 and AtCg00080 and AtCg00220 and AtCg00270 and AtCg00300 and AtCg00550 and AtCg00560 and AtCg00570 and AtCg00580 and AtCg00690 and AtCg00700
   KEGG R09503; MetaNetX MNXR112923

399. photosystem II (PSII_h_EXP_168), EC 1.10.3.9
   2 H2O, water [chloroplast] + 4 H+, proton [chloroplast] + 4 Photon [chloroplast] + 2 Plastoquinone-9 [chloroplast] + 0.0101535 prot_G00236 [chloroplast] + 0.00851752 prot_G00247 [chloroplast] + 0.0043989 prot_G00294 [chloroplast] + 0.00585607 prot_G00357 [chloroplast] + 0.00411388 prot_G00602 [chloroplast] + 0.00354605 prot_G00645 [chloroplast] + 0.00334461 prot_G00899 [chloroplast] + 0.00721216 prot_G00996 [chloroplast] + 0.0106338 prot_G01424 [chloroplast] + 0.0033811 prot_G01591 [chloroplast] + 0.0170967 prot_G01637 [chloroplast] + 0.0118793 prot_G01704 [chloroplast] + 0.0266649 prot_G01722 [chloroplast] + 0.0144323 prot_P56761 [chloroplast] + 0.00342562 prot_P56779 [chloroplast] + 0.00150243 prot_P56781 [chloroplast] + 0.0025454 prot_P56782 [chloroplast] + 0.00239724 prot_P56790 [chloroplast] + 0.00163125 prot_P60129 [chloroplast] + 0.00139477 prot_P61839 [chloroplast] + 0.00161446 prot_P62095 [chloroplast] + 0.00152104 prot_P62100 [chloroplast] + 0.00138054 prot_P62109 [chloroplast] + 0.00172321 prot_P62113 [chloroplast] -> O2, oxygen [chloroplast] + 4 H+, proton [thylakoidLumen] + 2 Plastoquinol-9 [chloroplast]
   Genes: ATSah_0_CG10040 and ATSah_0_CG10620 and ATSah_0_CG10980 and ATSah_0_CG10990 and ATSah_0_1G15510 and ATSah_0_1G42560 and ATSah_0_1G60130 and ATSah_0_1G70900 and ATSah_0_2G15380 and ATSah_0_2G30860 and ATSah_0_3G30240 and ATSah_0_4G29200 and ATSah_0_5G64760 and AtCg00070 and AtCg00080 and AtCg00220 and AtCg00270 and AtCg00300 and AtCg00550 and AtCg00560 and AtCg00570 and AtCg00580 and AtCg00690 and AtCg00700
   KEGG R09503; MetaNetX MNXR112923

400. photosystem II (PSII_h_EXP_169), EC 1.10.3.9
   2 H2O, water [chloroplast] + 4 H+, proton [chloroplast] + 4 Photon [chloroplast] + 2 Plastoquinone-9 [chloroplast] + 0.0101535 prot_G00236 [chloroplast] + 0.00851752 prot_G00247 [chloroplast] + 0.0043989 prot_G00294 [chloroplast] + 0.00585607 prot_G00357 [chloroplast] + 0.00411388 prot_G00602 [chloroplast] + 0.00354605 prot_G00645 [chloroplast] + 0.00334461 prot_G00899 [chloroplast] + 0.00721216 prot_G00996 [chloroplast] + 0.0106338 prot_G01424 [chloroplast] + 0.0266649 prot_G01579 [chloroplast] + 0.0170967 prot_G01606 [chloroplast] + 0.0118793 prot_G01662 [chloroplast] + 0.0033811 prot_G01701 [chloroplast] + 0.0144323 prot_P56761 [chloroplast] + 0.00342562 prot_P56779 [chloroplast] + 0.00150243 prot_P56781 [chloroplast] + 0.0025454 prot_P56782 [chloroplast] + 0.00239724 prot_P56790 [chloroplast] + 0.00163125 prot_P60129 [chloroplast] + 0.00139477 prot_P61839 [chloroplast] + 0.00161446 prot_P62095 [chloroplast] + 0.00152104 prot_P62100 [chloroplast] + 0.00138054 prot_P62109 [chloroplast] + 0.00172321 prot_P62113 [chloroplast] -> O2, oxygen [chloroplast] + 4 H+, proton [thylakoidLumen] + 2 Plastoquinol-9 [chloroplast]
   Genes: ATSah_0_CG10150 and ATSah_0_CG10480 and ATSah_0_CG10890 and ATSah_0_CG11090 and ATSah_0_1G15510 and ATSah_0_1G42560 and ATSah_0_1G60130 and ATSah_0_1G70900 and ATSah_0_2G15380 and ATSah_0_2G30860 and ATSah_0_3G30240 and ATSah_0_4G29200 and ATSah_0_5G64760 and AtCg00070 and AtCg00080 and AtCg00220 and AtCg00270 and AtCg00300 and AtCg00550 and AtCg00560 and AtCg00570 and AtCg00580 and AtCg00690 and AtCg00700
   KEGG R09503; MetaNetX MNXR112923

401. photosystem II (PSII_h_EXP_17), EC 1.10.3.9
   2 H2O, water [chloroplast] + 4 H+, proton [chloroplast] + 4 Photon [chloroplast] + 2 Plastoquinone-9 [chloroplast] + 0.0101535 prot_G00236 [chloroplast] + 0.00851752 prot_G00247 [chloroplast] + 0.0043989 prot_G00294 [chloroplast] + 0.00585607 prot_G00357 [chloroplast] + 0.00411388 prot_G00602 [chloroplast] + 0.00354605 prot_G00645 [chloroplast] + 0.00334461 prot_G00899 [chloroplast] + 0.00721216 prot_G00996 [chloroplast] + 0.0106338 prot_G01424 [chloroplast] + 0.0033811 prot_G01591 [chloroplast] + 0.0170967 prot_G01637 [chloroplast] + 0.0118793 prot_G01719 [chloroplast] + 0.0266649 prot_G01722 [chloroplast] + 0.0144323 prot_P56761 [chloroplast] + 0.00342562 prot_P56779 [chloroplast] + 0.00150243 prot_P56781 [chloroplast] + 0.0025454 prot_P56782 [chloroplast] + 0.00239724 prot_P56790 [chloroplast] + 0.00163125 prot_P60129 [chloroplast] + 0.00139477 prot_P61839 [chloroplast] + 0.00161446 prot_P62095 [chloroplast] + 0.00152104 prot_P62100 [chloroplast] + 0.00138054 prot_P62109 [chloroplast] + 0.00172321 prot_P62113 [chloroplast] -> O2, oxygen [chloroplast] + 4 H+, proton [thylakoidLumen] + 2 Plastoquinol-9 [chloroplast]
   Genes: ATSah_0_CG10620 and ATSah_0_CG10980 and ATSah_0_CG10990 and ATSah_0_CG11620 and ATSah_0_1G15510 and ATSah_0_1G42560 and ATSah_0_1G60130 and ATSah_0_1G70900 and ATSah_0_2G15380 and ATSah_0_2G30860 and ATSah_0_3G30240 and ATSah_0_4G29200 and ATSah_0_5G64760 and AtCg00070 and AtCg00080 and AtCg00220 and AtCg00270 and AtCg00300 and AtCg00550 and AtCg00560 and AtCg00570 and AtCg00580 and AtCg00690 and AtCg00700
   KEGG R09503; MetaNetX MNXR112923

402. photosystem II (PSII_h_EXP_170), EC 1.10.3.9
   2 H2O, water [chloroplast] + 4 H+, proton [chloroplast] + 4 Photon [chloroplast] + 2 Plastoquinone-9 [chloroplast] + 0.0101535 prot_G00236 [chloroplast] + 0.00851752 prot_G00247 [chloroplast] + 0.0043989 prot_G00294 [chloroplast] + 0.00585607 prot_G00357 [chloroplast] + 0.00411388 prot_G00602 [chloroplast] + 0.00354605 prot_G00645 [chloroplast] + 0.00334461 prot_G00899 [chloroplast] + 0.00721216 prot_G00996 [chloroplast] + 0.0106338 prot_G01424 [chloroplast] + 0.0266649 prot_G01579 [chloroplast] + 0.0118793 prot_G01662 [chloroplast] + 0.0033811 prot_G01673 [chloroplast] + 0.0170967 prot_G01712 [chloroplast] + 0.0144323 prot_P56761 [chloroplast] + 0.00342562 prot_P56779 [chloroplast] + 0.00150243 prot_P56781 [chloroplast] + 0.0025454 prot_P56782 [chloroplast] + 0.00239724 prot_P56790 [chloroplast] + 0.00163125 prot_P60129 [chloroplast] + 0.00139477 prot_P61839 [chloroplast] + 0.00161446 prot_P62095 [chloroplast] + 0.00152104 prot_P62100 [chloroplast] + 0.00138054 prot_P62109 [chloroplast] + 0.00172321 prot_P62113 [chloroplast] -> O2, oxygen [chloroplast] + 4 H+, proton [thylakoidLumen] + 2 Plastoquinol-9 [chloroplast]
   Genes: ATSah_0_CG10150 and ATSah_0_CG10480 and ATSah_0_CG10880 and ATSah_0_CG11100 and ATSah_0_1G15510 and ATSah_0_1G42560 and ATSah_0_1G60130 and ATSah_0_1G70900 and ATSah_0_2G15380 and ATSah_0_2G30860 and ATSah_0_3G30240 and ATSah_0_4G29200 and ATSah_0_5G64760 and AtCg00070 and AtCg00080 and AtCg00220 and AtCg00270 and AtCg00300 and AtCg00550 and AtCg00560 and AtCg00570 and AtCg00580 and AtCg00690 and AtCg00700
   KEGG R09503; MetaNetX MNXR112923

403. photosystem II (PSII_h_EXP_171), EC 1.10.3.9
   2 H2O, water [chloroplast] + 4 H+, proton [chloroplast] + 4 Photon [chloroplast] + 2 Plastoquinone-9 [chloroplast] + 0.0101535 prot_G00236 [chloroplast] + 0.00851752 prot_G00247 [chloroplast] + 0.0043989 prot_G00294 [chloroplast] + 0.00585607 prot_G00357 [chloroplast] + 0.00411388 prot_G00602 [chloroplast] + 0.00354605 prot_G00645 [chloroplast] + 0.00334461 prot_G00899 [chloroplast] + 0.00721216 prot_G00996 [chloroplast] + 0.0106338 prot_G01424 [chloroplast] + 0.0266649 prot_G01579 [chloroplast] + 0.0033811 prot_G01591 [chloroplast] + 0.0170967 prot_G01637 [chloroplast] + 0.0118793 prot_G01662 [chloroplast] + 0.0144323 prot_P56761 [chloroplast] + 0.00342562 prot_P56779 [chloroplast] + 0.00150243 prot_P56781 [chloroplast] + 0.0025454 prot_P56782 [chloroplast] + 0.00239724 prot_P56790 [chloroplast] + 0.00163125 prot_P60129 [chloroplast] + 0.00139477 prot_P61839 [chloroplast] + 0.00161446 prot_P62095 [chloroplast] + 0.00152104 prot_P62100 [chloroplast] + 0.00138054 prot_P62109 [chloroplast] + 0.00172321 prot_P62113 [chloroplast] -> O2, oxygen [chloroplast] + 4 H+, proton [thylakoidLumen] + 2 Plastoquinol-9 [chloroplast]
   Genes: ATSah_0_CG10150 and ATSah_0_CG10480 and ATSah_0_CG10980 and ATSah_0_CG10990 and ATSah_0_1G15510 and ATSah_0_1G42560 and ATSah_0_1G60130 and ATSah_0_1G70900 and ATSah_0_2G15380 and ATSah_0_2G30860 and ATSah_0_3G30240 and ATSah_0_4G29200 and ATSah_0_5G64760 and AtCg00070 and AtCg00080 and AtCg00220 and AtCg00270 and AtCg00300 and AtCg00550 and AtCg00560 and AtCg00570 and AtCg00580 and AtCg00690 and AtCg00700
   KEGG R09503; MetaNetX MNXR112923

404. photosystem II (PSII_h_EXP_172), EC 1.10.3.9
   2 H2O, water [chloroplast] + 4 H+, proton [chloroplast] + 4 Photon [chloroplast] + 2 Plastoquinone-9 [chloroplast] + 0.0101535 prot_G00236 [chloroplast] + 0.00851752 prot_G00247 [chloroplast] + 0.0043989 prot_G00294 [chloroplast] + 0.00585607 prot_G00357 [chloroplast] + 0.00411388 prot_G00602 [chloroplast] + 0.00354605 prot_G00645 [chloroplast] + 0.00334461 prot_G00899 [chloroplast] + 0.00721216 prot_G00996 [chloroplast] + 0.0106338 prot_G01424 [chloroplast] + 0.0266649 prot_G01579 [chloroplast] + 0.0033811 prot_G01591 [chloroplast] + 0.0170967 prot_G01606 [chloroplast] + 0.0118793 prot_G01704 [chloroplast] + 0.0144323 prot_P56761 [chloroplast] + 0.00342562 prot_P56779 [chloroplast] + 0.00150243 prot_P56781 [chloroplast] + 0.0025454 prot_P56782 [chloroplast] + 0.00239724 prot_P56790 [chloroplast] + 0.00163125 prot_P60129 [chloroplast] + 0.00139477 prot_P61839 [chloroplast] + 0.00161446 prot_P62095 [chloroplast] + 0.00152104 prot_P62100 [chloroplast] + 0.00138054 prot_P62109 [chloroplast] + 0.00172321 prot_P62113 [chloroplast] -> O2, oxygen [chloroplast] + 4 H+, proton [thylakoidLumen] + 2 Plastoquinol-9 [chloroplast]
   Genes: ATSah_0_CG10040 and ATSah_0_CG10480 and ATSah_0_CG10990 and ATSah_0_CG11090 and ATSah_0_1G15510 and ATSah_0_1G42560 and ATSah_0_1G60130 and ATSah_0_1G70900 and ATSah_0_2G15380 and ATSah_0_2G30860 and ATSah_0_3G30240 and ATSah_0_4G29200 and ATSah_0_5G64760 and AtCg00070 and AtCg00080 and AtCg00220 and AtCg00270 and AtCg00300 and AtCg00550 and AtCg00560 and AtCg00570 and AtCg00580 and AtCg00690 and AtCg00700
   KEGG R09503; MetaNetX MNXR112923

405. photosystem II (PSII_h_EXP_173), EC 1.10.3.9
   2 H2O, water [chloroplast] + 4 H+, proton [chloroplast] + 4 Photon [chloroplast] + 2 Plastoquinone-9 [chloroplast] + 0.0101535 prot_G00236 [chloroplast] + 0.00851752 prot_G00247 [chloroplast] + 0.0043989 prot_G00294 [chloroplast] + 0.00585607 prot_G00357 [chloroplast] + 0.00411388 prot_G00602 [chloroplast] + 0.00354605 prot_G00645 [chloroplast] + 0.00334461 prot_G00899 [chloroplast] + 0.00721216 prot_G00996 [chloroplast] + 0.0106338 prot_G01424 [chloroplast] + 0.0266649 prot_G01579 [chloroplast] + 0.0170967 prot_G01637 [chloroplast] + 0.0033811 prot_G01673 [chloroplast] + 0.0118793 prot_G01704 [chloroplast] + 0.0144323 prot_P56761 [chloroplast] + 0.00342562 prot_P56779 [chloroplast] + 0.00150243 prot_P56781 [chloroplast] + 0.0025454 prot_P56782 [chloroplast] + 0.00239724 prot_P56790 [chloroplast] + 0.00163125 prot_P60129 [chloroplast] + 0.00139477 prot_P61839 [chloroplast] + 0.00161446 prot_P62095 [chloroplast] + 0.00152104 prot_P62100 [chloroplast] + 0.00138054 prot_P62109 [chloroplast] + 0.00172321 prot_P62113 [chloroplast] -> O2, oxygen [chloroplast] + 4 H+, proton [thylakoidLumen] + 2 Plastoquinol-9 [chloroplast]
   Genes: ATSah_0_CG10040 and ATSah_0_CG10480 and ATSah_0_CG10980 and ATSah_0_CG11100 and ATSah_0_1G15510 and ATSah_0_1G42560 and ATSah_0_1G60130 and ATSah_0_1G70900 and ATSah_0_2G15380 and ATSah_0_2G30860 and ATSah_0_3G30240 and ATSah_0_4G29200 and ATSah_0_5G64760 and AtCg00070 and AtCg00080 and AtCg00220 and AtCg00270 and AtCg00300 and AtCg00550 and AtCg00560 and AtCg00570 and AtCg00580 and AtCg00690 and AtCg00700
   KEGG R09503; MetaNetX MNXR112923

406. photosystem II (PSII_h_EXP_174), EC 1.10.3.9
   2 H2O, water [chloroplast] + 4 H+, proton [chloroplast] + 4 Photon [chloroplast] + 2 Plastoquinone-9 [chloroplast] + 0.0101535 prot_G00236 [chloroplast] + 0.00851752 prot_G00247 [chloroplast] + 0.0043989 prot_G00294 [chloroplast] + 0.00585607 prot_G00357 [chloroplast] + 0.00411388 prot_G00602 [chloroplast] + 0.00354605 prot_G00645 [chloroplast] + 0.00334461 prot_G00899 [chloroplast] + 0.00721216 prot_G00996 [chloroplast] + 0.0106338 prot_G01424 [chloroplast] + 0.0266649 prot_G01579 [chloroplast] + 0.0115563 prot_G01681 [chloroplast] + 0.0033811 prot_G01701 [chloroplast] + 0.0170967 prot_G01712 [chloroplast] + 0.0144323 prot_P56761 [chloroplast] + 0.00342562 prot_P56779 [chloroplast] + 0.00150243 prot_P56781 [chloroplast] + 0.0025454 prot_P56782 [chloroplast] + 0.00239724 prot_P56790 [chloroplast] + 0.00163125 prot_P60129 [chloroplast] + 0.00139477 prot_P61839 [chloroplast] + 0.00161446 prot_P62095 [chloroplast] + 0.00152104 prot_P62100 [chloroplast] + 0.00138054 prot_P62109 [chloroplast] + 0.00172321 prot_P62113 [chloroplast] -> O2, oxygen [chloroplast] + 4 H+, proton [thylakoidLumen] + 2 Plastoquinol-9 [chloroplast]
   Genes: ATSah_0_CG10340 and ATSah_0_CG10480 and ATSah_0_CG10880 and ATSah_0_CG10890 and ATSah_0_1G15510 and ATSah_0_1G42560 and ATSah_0_1G60130 and ATSah_0_1G70900 and ATSah_0_2G15380 and ATSah_0_2G30860 and ATSah_0_3G30240 and ATSah_0_4G29200 and ATSah_0_5G64760 and AtCg00070 and AtCg00080 and AtCg00220 and AtCg00270 and AtCg00300 and AtCg00550 and AtCg00560 and AtCg00570 and AtCg00580 and AtCg00690 and AtCg00700
   KEGG R09503; MetaNetX MNXR112923

407. photosystem II (PSII_h_EXP_175), EC 1.10.3.9
   2 H2O, water [chloroplast] + 4 H+, proton [chloroplast] + 4 Photon [chloroplast] + 2 Plastoquinone-9 [chloroplast] + 0.0101535 prot_G00236 [chloroplast] + 0.00851752 prot_G00247 [chloroplast] + 0.0043989 prot_G00294 [chloroplast] + 0.00585607 prot_G00357 [chloroplast] + 0.00411388 prot_G00602 [chloroplast] + 0.00354605 prot_G00645 [chloroplast] + 0.00334461 prot_G00899 [chloroplast] + 0.00721216 prot_G00996 [chloroplast] + 0.0106338 prot_G01424 [chloroplast] + 0.0118793 prot_G01662 [chloroplast] + 0.0033811 prot_G01701 [chloroplast] + 0.0170967 prot_G01712 [chloroplast] + 0.0266649 prot_G01737 [chloroplast] + 0.0144323 prot_P56761 [chloroplast] + 0.00342562 prot_P56779 [chloroplast] + 0.00150243 prot_P56781 [chloroplast] + 0.0025454 prot_P56782 [chloroplast] + 0.00239724 prot_P56790 [chloroplast] + 0.00163125 prot_P60129 [chloroplast] + 0.00139477 prot_P61839 [chloroplast] + 0.00161446 prot_P62095 [chloroplast] + 0.00152104 prot_P62100 [chloroplast] + 0.00138054 prot_P62109 [chloroplast] + 0.00172321 prot_P62113 [chloroplast] -> O2, oxygen [chloroplast] + 4 H+, proton [thylakoidLumen] + 2 Plastoquinol-9 [chloroplast]
   Genes: ATSah_0_CG10150 and ATSah_0_CG10660 and ATSah_0_CG10880 and ATSah_0_CG10890 and ATSah_0_1G15510 and ATSah_0_1G42560 and ATSah_0_1G60130 and ATSah_0_1G70900 and ATSah_0_2G15380 and ATSah_0_2G30860 and ATSah_0_3G30240 and ATSah_0_4G29200 and ATSah_0_5G64760 and AtCg00070 and AtCg00080 and AtCg00220 and AtCg00270 and AtCg00300 and AtCg00550 and AtCg00560 and AtCg00570 and AtCg00580 and AtCg00690 and AtCg00700
   KEGG R09503; MetaNetX MNXR112923

408. photosystem II (PSII_h_EXP_176), EC 1.10.3.9
   2 H2O, water [chloroplast] + 4 H+, proton [chloroplast] + 4 Photon [chloroplast] + 2 Plastoquinone-9 [chloroplast] + 0.0101535 prot_G00236 [chloroplast] + 0.00851752 prot_G00247 [chloroplast] + 0.0043989 prot_G00294 [chloroplast] + 0.00585607 prot_G00357 [chloroplast] + 0.00411388 prot_G00602 [chloroplast] + 0.00354605 prot_G00645 [chloroplast] + 0.00334461 prot_G00899 [chloroplast] + 0.00721216 prot_G00996 [chloroplast] + 0.0106338 prot_G01424 [chloroplast] + 0.0266649 prot_G01623 [chloroplast] + 0.0170967 prot_G01637 [chloroplast] + 0.0118793 prot_G01662 [chloroplast] + 0.0033811 prot_G01701 [chloroplast] + 0.0144323 prot_P56761 [chloroplast] + 0.00342562 prot_P56779 [chloroplast] + 0.00150243 prot_P56781 [chloroplast] + 0.0025454 prot_P56782 [chloroplast] + 0.00239724 prot_P56790 [chloroplast] + 0.00163125 prot_P60129 [chloroplast] + 0.00139477 prot_P61839 [chloroplast] + 0.00161446 prot_P62095 [chloroplast] + 0.00152104 prot_P62100 [chloroplast] + 0.00138054 prot_P62109 [chloroplast] + 0.00172321 prot_P62113 [chloroplast] -> O2, oxygen [chloroplast] + 4 H+, proton [thylakoidLumen] + 2 Plastoquinol-9 [chloroplast]
   Genes: ATSah_0_CG10150 and ATSah_0_CG10560 and ATSah_0_CG10890 and ATSah_0_CG10980 and ATSah_0_1G15510 and ATSah_0_1G42560 and ATSah_0_1G60130 and ATSah_0_1G70900 and ATSah_0_2G15380 and ATSah_0_2G30860 and ATSah_0_3G30240 and ATSah_0_4G29200 and ATSah_0_5G64760 and AtCg00070 and AtCg00080 and AtCg00220 and AtCg00270 and AtCg00300 and AtCg00550 and AtCg00560 and AtCg00570 and AtCg00580 and AtCg00690 and AtCg00700
   KEGG R09503; MetaNetX MNXR112923

409. photosystem II (PSII_h_EXP_177), EC 1.10.3.9
   2 H2O, water [chloroplast] + 4 H+, proton [chloroplast] + 4 Photon [chloroplast] + 2 Plastoquinone-9 [chloroplast] + 0.0101535 prot_G00236 [chloroplast] + 0.00851752 prot_G00247 [chloroplast] + 0.0043989 prot_G00294 [chloroplast] + 0.00585607 prot_G00357 [chloroplast] + 0.00411388 prot_G00602 [chloroplast] + 0.00354605 prot_G00645 [chloroplast] + 0.00334461 prot_G00899 [chloroplast] + 0.00721216 prot_G00996 [chloroplast] + 0.0106338 prot_G01424 [chloroplast] + 0.0033811 prot_G01591 [chloroplast] + 0.0266649 prot_G01623 [chloroplast] + 0.0118793 prot_G01662 [chloroplast] + 0.0170967 prot_G01712 [chloroplast] + 0.0144323 prot_P56761 [chloroplast] + 0.00342562 prot_P56779 [chloroplast] + 0.00150243 prot_P56781 [chloroplast] + 0.0025454 prot_P56782 [chloroplast] + 0.00239724 prot_P56790 [chloroplast] + 0.00163125 prot_P60129 [chloroplast] + 0.00139477 prot_P61839 [chloroplast] + 0.00161446 prot_P62095 [chloroplast] + 0.00152104 prot_P62100 [chloroplast] + 0.00138054 prot_P62109 [chloroplast] + 0.00172321 prot_P62113 [chloroplast] -> O2, oxygen [chloroplast] + 4 H+, proton [thylakoidLumen] + 2 Plastoquinol-9 [chloroplast]
   Genes: ATSah_0_CG10150 and ATSah_0_CG10560 and ATSah_0_CG10880 and ATSah_0_CG10990 and ATSah_0_1G15510 and ATSah_0_1G42560 and ATSah_0_1G60130 and ATSah_0_1G70900 and ATSah_0_2G15380 and ATSah_0_2G30860 and ATSah_0_3G30240 and ATSah_0_4G29200 and ATSah_0_5G64760 and AtCg00070 and AtCg00080 and AtCg00220 and AtCg00270 and AtCg00300 and AtCg00550 and AtCg00560 and AtCg00570 and AtCg00580 and AtCg00690 and AtCg00700
   KEGG R09503; MetaNetX MNXR112923

410. photosystem II (PSII_h_EXP_178), EC 1.10.3.9
   2 H2O, water [chloroplast] + 4 H+, proton [chloroplast] + 4 Photon [chloroplast] + 2 Plastoquinone-9 [chloroplast] + 0.0101535 prot_G00236 [chloroplast] + 0.00851752 prot_G00247 [chloroplast] + 0.0043989 prot_G00294 [chloroplast] + 0.00585607 prot_G00357 [chloroplast] + 0.00411388 prot_G00602 [chloroplast] + 0.00354605 prot_G00645 [chloroplast] + 0.00334461 prot_G00899 [chloroplast] + 0.00721216 prot_G00996 [chloroplast] + 0.0106338 prot_G01424 [chloroplast] + 0.0170967 prot_G01606 [chloroplast] + 0.0266649 prot_G01623 [chloroplast] + 0.0033811 prot_G01701 [chloroplast] + 0.0118793 prot_G01704 [chloroplast] + 0.0144323 prot_P56761 [chloroplast] + 0.00342562 prot_P56779 [chloroplast] + 0.00150243 prot_P56781 [chloroplast] + 0.0025454 prot_P56782 [chloroplast] + 0.00239724 prot_P56790 [chloroplast] + 0.00163125 prot_P60129 [chloroplast] + 0.00139477 prot_P61839 [chloroplast] + 0.00161446 prot_P62095 [chloroplast] + 0.00152104 prot_P62100 [chloroplast] + 0.00138054 prot_P62109 [chloroplast] + 0.00172321 prot_P62113 [chloroplast] -> O2, oxygen [chloroplast] + 4 H+, proton [thylakoidLumen] + 2 Plastoquinol-9 [chloroplast]
   Genes: ATSah_0_CG10040 and ATSah_0_CG10560 and ATSah_0_CG10890 and ATSah_0_CG11090 and ATSah_0_1G15510 and ATSah_0_1G42560 and ATSah_0_1G60130 and ATSah_0_1G70900 and ATSah_0_2G15380 and ATSah_0_2G30860 and ATSah_0_3G30240 and ATSah_0_4G29200 and ATSah_0_5G64760 and AtCg00070 and AtCg00080 and AtCg00220 and AtCg00270 and AtCg00300 and AtCg00550 and AtCg00560 and AtCg00570 and AtCg00580 and AtCg00690 and AtCg00700
   KEGG R09503; MetaNetX MNXR112923

411. photosystem II (PSII_h_EXP_179), EC 1.10.3.9
   2 H2O, water [chloroplast] + 4 H+, proton [chloroplast] + 4 Photon [chloroplast] + 2 Plastoquinone-9 [chloroplast] + 0.0101535 prot_G00236 [chloroplast] + 0.00851752 prot_G00247 [chloroplast] + 0.0043989 prot_G00294 [chloroplast] + 0.00585607 prot_G00357 [chloroplast] + 0.00411388 prot_G00602 [chloroplast] + 0.00354605 prot_G00645 [chloroplast] + 0.00334461 prot_G00899 [chloroplast] + 0.00721216 prot_G00996 [chloroplast] + 0.0106338 prot_G01424 [chloroplast] + 0.0266649 prot_G01623 [chloroplast] + 0.0033811 prot_G01673 [chloroplast] + 0.0118793 prot_G01704 [chloroplast] + 0.0170967 prot_G01712 [chloroplast] + 0.0144323 prot_P56761 [chloroplast] + 0.00342562 prot_P56779 [chloroplast] + 0.00150243 prot_P56781 [chloroplast] + 0.0025454 prot_P56782 [chloroplast] + 0.00239724 prot_P56790 [chloroplast] + 0.00163125 prot_P60129 [chloroplast] + 0.00139477 prot_P61839 [chloroplast] + 0.00161446 prot_P62095 [chloroplast] + 0.00152104 prot_P62100 [chloroplast] + 0.00138054 prot_P62109 [chloroplast] + 0.00172321 prot_P62113 [chloroplast] -> O2, oxygen [chloroplast] + 4 H+, proton [thylakoidLumen] + 2 Plastoquinol-9 [chloroplast]
   Genes: ATSah_0_CG10040 and ATSah_0_CG10560 and ATSah_0_CG10880 and ATSah_0_CG11100 and ATSah_0_1G15510 and ATSah_0_1G42560 and ATSah_0_1G60130 and ATSah_0_1G70900 and ATSah_0_2G15380 and ATSah_0_2G30860 and ATSah_0_3G30240 and ATSah_0_4G29200 and ATSah_0_5G64760 and AtCg00070 and AtCg00080 and AtCg00220 and AtCg00270 and AtCg00300 and AtCg00550 and AtCg00560 and AtCg00570 and AtCg00580 and AtCg00690 and AtCg00700
   KEGG R09503; MetaNetX MNXR112923